Path2Models BMID000000141558: Steroid degradation
Organism: Neisseria lactamica (strain 020-06)
6 reactions.
The model assigns no subsystems; reactions are grouped by the KEGG pathway of their KEGG reaction, so a group may be only a fragment of its pathway. Arrows are two-way because the pipeline did not curate directions.

1. 4,5:9,10-diseco-3-hydroxy-5,9,17-trioxoandrosta-1(10),2-diene-4-oate hydrolase ( (2Z,4Z)-2-hydroxyhexa-2,4-dienoate-forming), EC 3.7.1.17
   H2O + 3-Hydroxy-5,9,17-trioxo-4,5:9,10-disecoandrosta-1(10),2-dien-4-oate <-> H(+) + 2-Hydroxy-cis-hex-2,4-dienoate + 9,17-dioxo-1,2,3,4,10,19-hexanorandrostan-5-oate  (intracellular)

2. 3,4-Dihydroxy-9,10-secoandrosta-1,3,5(10)-triene-9,17-dione:oxygen 4,5-oxidoreductase (decyclizing), EC 1.13.11.25
   H(+) + 3-Hydroxy-5,9,17-trioxo-4,5:9,10-disecoandrosta-1(10),2-dien-4-oate <-> 3,4-dihydroxy-9,10-secoandrosta-1,3,5(10)-triene-9,17-dione + dioxygen  (intracellular)

3. 3-hydroxy-9,10-secoandrosta-1,3,5(10)-triene-9,17-dione,FMNH2:oxygen oxidoreductase, EC 1.14.14.12
   H(+) + H2O + 3,4-dihydroxy-9,10-secoandrosta-1,3,5(10)-triene-9,17-dione + flavin mononucleotide <-> FMNH2 + dioxygen + 3-hydroxy-9,10-secoandrosta-1,3,5(10)-triene-9,17-dione  (intracellular)

4. R09885
   3-hydroxy-9,10-secoandrosta-1,3,5(10)-triene-9,17-dione <-> 9alpha-hydroxyandrosta-1,4-diene-3,17-dione  (intracellular)

5. androsta-1,4-diene-3,17-dione,NADH:oxygen oxidoreductase (9alpha-hydroxylating), EC 1.14.13.142
   H2O + 9alpha-hydroxyandrosta-1,4-diene-3,17-dione + NAD(+) <-> H(+) + NADH(2-) + androsta-1,4-diene-3,17-dione + dioxygen  (intracellular)

6. androstenedione:acceptor Delta1-oxidoreductase, EC 1.3.99.4
   androstenedione + an oxidized electron acceptor <-> AH2 + androsta-1,4-diene-3,17-dione  (intracellular)